De Novo Triacylglycerol Biosynthesis TG(18:2(9Z,12Z)/18:2(9Z,12Z)/20:0) (SMP0090655, PW091675)

Organism: Rattus norvegicus
Category: Metabolic

Description:
A triglyceride (TG, triacylglycerol, TAG, or triacylglyceride) is an ester derived from glycerol and three fatty acids. Triglycerides are the main constituents of body fat in humans and other animals, as well as vegetable fat. They are also present in the blood to enable the bidirectional transference of adipose fat and blood glucose from the liver, and are a major component of human skin oils (Wikipedia). De novo biosynthesis of triglycerides is also known as the phosphatidic acid pathway, and it is mainly associated with the liver and adipose tissue. All membrane-localized enzymes are coloured dark green in the image. First, dihydroxyacetone phosphate (or glycerone phosphate) from glycolysis is used by the cytosolic enzyme glycerol-3-phosphate dehydrogenase [NAD(+)] to synthesize sn-glycerol 3-phosphate. Second, the mitochondrial outer membrane enzyme glycerol-3-phosphate acyltransferase esterifies an acyl-group to the sn-1 position of sn-glycerol 3-phosphate to form 1-acyl-sn-glycerol 3-phosphate (lysophosphatidic acid or LPA). The next three steps are localized to the endoplasmic reticulum membrane. The enzyme 1-acyl-sn-glycerol-3-phosphate acyltransferase converts LPA into phosphatidic acid (1,2-diacyl-sn-glycerol 3-phosphate) by esterifying an acyl-group to the sn-2 position of the glycerol backbone. Next, magnesium-dependent phosphatidate phosphatase catalyzes the conversion of phosphatidic acid into diacylglycerol. Last, the enzyme diacylglycerol O-acyltransferase synthesizes triacylglycerol from diacylglycerol and a fatty acyl-CoA.

Proteins:
Glycerol-3-phosphate dehydrogenase [NAD(+)] (Gpd1l, D3ZAP9); Glycerol-3-phosphate acyltransferase 2, mitochondrial (Gpat2, D3ZI76); 1-acylglycerol-3-phosphate O-acyltransferase 1; Lipin 2; Diacylglycerol O-acyltransferase 1 (Dgat1, Q9ERM3)

Metabolites:
Coenzyme A; DG(18:2(9Z,12Z)/18:2(9Z,12Z)/0:0); Dihydroxyacetone phosphate; Eicosanoyl-CoA; Glycerol 3-phosphate; Hydrogen Ion; LPA(18:2(9Z,12Z)/0:0); Linoleoyl-CoA; NAD; NADH; PA(18:2(9Z,12Z)/18:2(9Z,12Z)); Phosphate; TG(18:2(9Z,12Z)/18:2(9Z,12Z)/20:0)[iso3]; Water

Steps:
1. NADH + Dihydroxyacetone phosphate + Hydrogen Ion => NAD + Glycerol 3-phosphate; catalyst: Glycerol-3-phosphate dehydrogenase [NAD(+)], cytoplasmic (Gpd1l)
2. Linoleoyl-CoA + Glycerol 3-phosphate => Coenzyme A + LPA(18:2(9Z,12Z)/0:0); catalyst: Glycerol-3-phosphate acyltransferase 2, mitochondrial (Gpat2)
3. Transport: LPA(18:2(9Z,12Z)/0:0) [Mitochondrial Outer Membrane] => LPA(18:2(9Z,12Z)/0:0) [Endoplasmic Reticulum Membrane]
4. Linoleoyl-CoA + LPA(18:2(9Z,12Z)/0:0) => Coenzyme A + PA(18:2(9Z,12Z)/18:2(9Z,12Z)); catalyst: 1-acylglycerol-3-phosphate O-acyltransferase 1
5. Water + PA(18:2(9Z,12Z)/18:2(9Z,12Z)) => DG(18:2(9Z,12Z)/18:2(9Z,12Z)/0:0) + Phosphate; catalyst: Lipin 2
6. Eicosanoyl-CoA + DG(18:2(9Z,12Z)/18:2(9Z,12Z)/0:0) => Coenzyme A + TG(18:2(9Z,12Z)/18:2(9Z,12Z)/20:0)[iso3]; catalyst: Diacylglycerol O-acyltransferase (Dgat1)

Linked pathways:
Glycolysis via Dihydroxyacetone phosphate